Histidine metabolism in Legionella pneumophila 2300/99 Alcoy
Subsystem of 423212.4 (emmamglass/PATHGENN), a genome-scale metabolic model of Legionella pneumophila 2300/99 Alcoy. It holds 15 reactions and 18 genes.
The model file names no subsystems; reactions are grouped by the subsystem or pathway that their identifiers have in BiGG, VMH, KEGG or MetaCyc, so a group may be only a fragment of its pathway.
Gene identifiers with a prefix, such as bxe:Bxe_A0172, appear to be sequence matches in KEGG and can belong to other species.

1. Imidazole acetaldehyde:NAD+ oxidoreductase (rxn32516_c), EC 1.2.1.3
   Imidazole acetaldehyde + H2O + NAD ⇌ 4-Imidazoleacetate + NADH + 2 H+  (cytosol)
   Genes: bxe:Bxe_A0172 or lpf:lpl1304

2. 4,5-Dihydro-4-oxo-5-imidazolepropanoate hydro-lyase (rxn02085_c), EC 4.2.1.49
   4-Imidazolone-5-propanoate ⇌ Urocanate + H2O  (cytosol)
   Genes: lpc:LPC_0795

3. 4-imidazolone-5-propanoate amidohydrolase (rxn01642_c), EC 3.5.2.7
   H2O + 4-Imidazolone-5-propanoate → N-Formimino-L-glutamate  (cytosol)
   Genes: lpc:LPC_2582

4. Phosphoribosyladenosine Triphosphate:Pyrophosphate Phosphoribosyltransferase (rxn19213_c), EC 2.4.2.17
   ATP + PRPP → PPi + H+ + Phosphoribosyl-ATP  (cytosol)
   Genes: lph:LPV_1356

5. Phosphoribosyl-Atp Pyrophosphatase (rxn19898_c), EC 3.6.1.31
   Phosphoribosyl-ATP + H2O → Phosphoribosyl-AMP + PPi + 2 H+  (cytosol)
   Genes: lpc:LPC_0660 or vff:VITFI_CDS0187

6. 1-(5-phospho-D-ribosyl)-AMP 1,6-hydrolase (rxn30697_c), EC 3.5.4.19
   H2O + Phosphoribosyl-AMP ⇌ phosphoribosylformiminoaicar-phosphate  (cytosol)
   Genes: lpc:LPC_0660 or vff:VITFI_CDS0187

7. 1-(5-Phosphoribosyl)-5-[(5-Phosphoribosylamino)Methylideneamino]Imidazole-4-Carboxamide Ketol-Isomerase (rxn20608_c), EC 5.3.1.16
   phosphoribosylformiminoaicar-phosphate ⇌ phosphoribulosylformimino-AICAR-phosphate  (cytosol)
   Genes: lpc:LPC_0662

8. GLUTAMIDOTRANS-RXN (rxn19830_c), EC 2.4.2.-, 4.1.3.-, 4.3.2.10
   phosphoribulosylformimino-AICAR-phosphate + L-Glutamine → D-erythro-imidazol-glycerol-phosphate + AICAR + L-Glutamate + H+  (cytosol)
   Genes: lpc:LPC_0663 or lpc:LPC_0661 or lpc:LPC_2543 or lpc:LPC_2542

9. 5-Amino-2-oxopentanoate:2-oxoglutarate aminotransferase (rxn38148_c), EC 2.6.1.9
   imidazole acetol-phosphate + L-Glutamate ⇌ L-histidinol-phosphate + 2-Oxoglutarate  (cytosol)
   Genes: lpc:LPC_0665 or lpc:LPC_1481

10. HISTIDPHOS-RXN (rxn30698_c), EC 3.1.3.15
   H2O + L-histidinol-phosphate → L-Histidinol + Phosphate  (cytosol)
   Genes: lpc:LPC_0664

11. Histidinol dehydrogenase (rxn19896_c), EC 1.1.1.23
   NAD + L-Histidinol ⇌ NADH + H+ + L-Histidinal  (cytosol)
   Genes: lpc:LPC_0666

12. Histidinal dehydrogenase (rxn19892_c), EC 1.1.1.23
   L-Histidinal + H2O + NAD ⇌ NADH + 2 H+ + L-Histidine  (cytosol)
   Genes: lpc:LPC_0666

13. L-Histidine Ammonia-Lyase (Urocanate-Forming) (rxn00867_c), EC 4.3.1.3
   L-Histidine → Urocanate + NH3  (cytosol)
   Genes: lpc:LPC_0796

14. N-Formimino-L-glutamate formiminohydrolase (rxn01639_c), EC 3.5.3.8
   L-Glutamate + Formamide → N-Formimino-L-glutamate + H2O  (cytosol)
   Genes: lpa:lpa_01097

15. D-erythro-1-(Imidazol-4-yl)glycerol 3-phosphate hydro-lyase (rxn30708_c), EC 4.2.1.19
   D-erythro-imidazol-glycerol-phosphate → H2O + imidazole acetol-phosphate  (cytosol)
   Genes: lpc:LPC_0664

Genes: lpc:LPC_0665, lpc:LPC_1481, lpc:LPC_0663, lpc:LPC_0661, lpc:LPC_2543, lpc:LPC_2542, lpc:LPC_0662, bxe:Bxe_A0172, lpf:lpl1304, lpc:LPC_0795, lpc:LPC_0796, lpc:LPC_0660, vff:VITFI_CDS0187, lpc:LPC_0664, lpc:LPC_0666, lpc:LPC_2582, lph:LPV_1356, lpa:lpa_01097